One subsystem of Chlamydia trachomatis D/UW-3/CX SEED model (ModelSEED/ProjectNotebooks), a genome-scale metabolic model of Chlamydia trachomatis: 4 reactions and 4 genes.

reaction | equation | compartment | EC | gene rule | PMID
LL-2,6-Diaminoheptanedioate 2-epimerase | LL-2,6-Diaminopimelate <=> meso-2,6-Diaminopimelate | cytosol | 5.1.1.7 | peg.440 | -
L-Aspartate-4-semialdehyde hydro-lyase (adding pyruvate and | Pyruvate + L-Aspartate4-semialdehyde => 2 H2O + H+ + Dihydrodipicolinate | cytosol | 4.2.1.52 | peg.368 | -
2,3,4,5-Tetrahydrodipicolinate:NADP+ oxidoreductase | NADP + tetrahydrodipicolinate <=> NADPH + H+ + Dihydrodipicolinate | cytosol | 1.3.1.26 | peg.371 | -
LL-2,6-diaminoheptanedioate:2-oxoglutarate aminotransferase | 2-Oxoglutarate + LL-2,6-Diaminopimelate => H2O + L-Glutamate + H+ + tetrahydrodipicolinate | cytosol | 2.6.1.83 | peg.398 | -

Subsystem: Lysine Biosynthesis DAP Pathway